A KEGG organism pathway
Organism: Xenorhabdus griffiniae (Prokaryotes > Bacteria > Enterobacteria > Xenorhabdus)
Genes are placed on KEGG's reference pathway by orthology. The organism may not use every step.
Only part of this genome's gene assignments is listed here. (part 2 of 3)

## Reaction sequence 15 (genes listed for only part of it)
4. 4-(Cytidine 5'-diphospho)-2-C-methyl-D-erythritol <=> 2-Phospho-4-(cytidine 5'-diphospho)-2-C-methyl-D-erythritol. 4-(Cytidine 5'-diphospho)-2-C-methyl-D-erythritol + ATP <=> 2-Phospho-4-(cytidine 5'-diphospho)-2-C-methyl-D-erythritol + ADP (R05634, EC 2.7.1.148). Catalysed by 4-diphosphocytidyl-2-C-methyl-D-erythritol kinase: ispE (QL128_11155).
5. 2-Phospho-4-(cytidine 5'-diphospho)-2-C-methyl-D-erythritol <=> 2-C-Methyl-D-erythritol 2,4-cyclodiphosphate. 2-Phospho-4-(cytidine 5'-diphospho)-2-C-methyl-D-erythritol <=> 2-C-Methyl-D-erythritol 2,4-cyclodiphosphate + CMP (R05637, EC 4.6.1.12). Catalysed by 2-C-methyl-D-erythritol 2,4-cyclodiphosphate synthase: ispF (QL128_03760).
6. 2-C-Methyl-D-erythritol 2,4-cyclodiphosphate <=> 1-Hydroxy-2-methyl-2-butenyl 4-diphosphate. 2-C-Methyl-D-erythritol 2,4-cyclodiphosphate + 2 Reduced ferredoxin <=> 1-Hydroxy-2-methyl-2-butenyl 4-diphosphate + H2O + 2 Oxidized ferredoxin (R08689, EC 1.17.7.1). Catalysed by (E)-4-hydroxy-3-methylbut-2-enyl-diphosphate synthase: ispG (QL128_06505). Alternatively: 1-Hydroxy-2-methyl-2-butenyl 4-diphosphate + H2O + Oxidized flavodoxin <=> 2-C-Methyl-D-erythritol 2,4-cyclodiphosphate + Reduced flavodoxin (R10859, EC 1.17.7.3). Catalysed by (E)-4-hydroxy-3-methylbut-2-enyl-diphosphate synthase: ispG.
7. 1-Hydroxy-2-methyl-2-butenyl 4-diphosphate <=> Isopentenyl diphosphate. 1-Hydroxy-2-methyl-2-butenyl 4-diphosphate + 2 Reduced ferredoxin + 2 H+ <=> Isopentenyl diphosphate + 2 Oxidized ferredoxin + H2O (R05884, EC 1.17.7.4). Catalysed by 4-hydroxy-3-methylbut-2-en-1-yl diphosphate reductase: ispH (QL128_17525).
8. Isopentenyl diphosphate <=> Dimethylallyl diphosphate. Reaction R01123.

## Reaction sequence 16 (genes listed for only part of it)
1. L-Aspartate <=> 4-Phospho-L-aspartate. ATP + L-Aspartate <=> ADP + 4-Phospho-L-aspartate (R00480, EC 2.7.2.4). Catalysed by aspartate kinase: lysC (QL128_03375); bifunctional aspartokinase / homoserine dehydrogenase 1: thrA (QL128_17425); bifunctional aspartokinase / homoserine dehydrogenase 2: QL128_20290.
2. 4-Phospho-L-aspartate <=> L-Aspartate 4-semialdehyde. Reaction R02291.
3. L-Aspartate 4-semialdehyde <=> (2S,4S)-4-Hydroxy-2,3,4,5-tetrahydrodipicolinate. L-Aspartate 4-semialdehyde + Pyruvate <=> (2S,4S)-4-Hydroxy-2,3,4,5-tetrahydrodipicolinate + H2O (R10147, EC 4.3.3.7). Catalysed by 4-hydroxy-tetrahydrodipicolinate synthase: dapA (QL128_08020).
4. (2S,4S)-4-Hydroxy-2,3,4,5-tetrahydrodipicolinate <=> 2,3,4,5-Tetrahydrodipicolinate. 2,3,4,5-Tetrahydrodipicolinate + NAD+ + H2O <=> (2S,4S)-4-Hydroxy-2,3,4,5-tetrahydrodipicolinate + NADH + H+ (R04198, EC 1.17.1.8). Catalysed by 4-hydroxy-tetrahydrodipicolinate reductase: dapB (QL128_17540). Alternatively: 2,3,4,5-Tetrahydrodipicolinate + NADP+ + H2O <=> (2S,4S)-4-Hydroxy-2,3,4,5-tetrahydrodipicolinate + NADPH + H+ (R04199, EC 1.17.1.8). Catalysed by 4-hydroxy-tetrahydrodipicolinate reductase: dapB.
5. 2,3,4,5-Tetrahydrodipicolinate <=> LL-2,6-Diaminoheptanedioate. Reaction R07613.
6. LL-2,6-Diaminoheptanedioate <=> meso-2,6-Diaminoheptanedioate (R02735, EC 5.1.1.7). Catalysed by diaminopimelate epimerase: dapF (QL128_19590).
7. meso-2,6-Diaminoheptanedioate <=> L-Lysine. meso-2,6-Diaminoheptanedioate <=> L-Lysine + CO2 (R00451, EC 4.1.1.20). Catalysed by diaminopimelate decarboxylase: lysA (QL128_14480).

## Reaction sequence 17
1. L-Valine <=> 3-Methyl-2-oxobutanoic acid. Reaction R01214 (QL128_19770), as in step 5 of reaction sequence 2.
2. 3-Methyl-2-oxobutanoic acid <=> 2-Dehydropantoate. 5,10-Methylenetetrahydrofolate + 3-Methyl-2-oxobutanoic acid + H2O <=> Tetrahydrofolate + 2-Dehydropantoate (R01226, EC 2.1.2.11). Catalysed by 3-methyl-2-oxobutanoate hydroxymethyltransferase: panB (QL128_04360).
3. 2-Dehydropantoate <=> (R)-Pantoate. (R)-Pantoate + NADP+ <=> 2-Dehydropantoate + NADPH + H+ (R02472, EC 1.1.1.169). Catalysed by 2-dehydropantoate 2-reductase: panE (QL128_16955).
4. New starting compound: L-Aspartate <=> beta-Alanine. L-Aspartate <=> beta-Alanine + CO2 (R00489, EC 4.1.1.11). Catalysed by aspartate 1-decarboxylase: panP (QL128_11490).
5. (R)-Pantoate + beta-Alanine <=> Pantothenate. ATP + (R)-Pantoate + beta-Alanine <=> AMP + Diphosphate + Pantothenate (R02473, EC 6.3.2.1). Catalysed by pantoate--beta-alanine ligase: panC (QL128_04365).

## Reaction sequence 18 (genes listed for only part of it)
1. L-Aspartate <=> 4-Phospho-L-aspartate. Reaction R00480 (lysC, thrA, QL128_20290), as in step 1 of reaction sequence 16.
2. 4-Phospho-L-aspartate <=> L-Aspartate 4-semialdehyde. Reaction R02291.
3. L-Aspartate 4-semialdehyde <=> L-Homoserine. L-Homoserine + NAD+ <=> L-Aspartate 4-semialdehyde + NADH + H+ (R01773, EC 1.1.1.3). Catalysed by bifunctional aspartokinase / homoserine dehydrogenase 1: thrA; bifunctional aspartokinase / homoserine dehydrogenase 2: QL128_20290. Alternatively: L-Homoserine + NADP+ <=> L-Aspartate 4-semialdehyde + NADPH + H+ (R01775, EC 1.1.1.3). Catalysed by bifunctional aspartokinase / homoserine dehydrogenase 1: thrA; bifunctional aspartokinase / homoserine dehydrogenase 2: QL128_20290.
4. L-Homoserine <=> O-Phospho-L-homoserine. ATP + L-Homoserine <=> ADP + O-Phospho-L-homoserine (R01771, EC 2.7.1.39). Catalysed by homoserine kinase: thrB (QL128_17430).
5. O-Phospho-L-homoserine <=> L-Threonine. O-Phospho-L-homoserine + H2O <=> L-Threonine + Orthophosphate (R01466, EC 4.2.3.1). Catalysed by threonine synthase: thrC (QL128_17435).

## Reaction sequence 19 (genes listed for only part of it)
1. L-2,3-Diaminopropanoate <=> N3-Fumaroyl-L-2,3-diaminopropanoate. ATP + Fumarate + L-2,3-Diaminopropanoate <=> AMP + Diphosphate + N3-Fumaroyl-L-2,3-diaminopropanoate (R10940, EC 6.3.2.46). Catalysed by fumarate---(S)-2,3-diaminopropanoate ligase: ddaG (QL128_01995).
2. N3-Fumaroyl-L-2,3-diaminopropanoate <=> 3-{[(2E)-4-Amino-4-oxobut-2-enoyl]amino}-L-alanine. Reaction R12352.
3. 3-{[(2E)-4-Amino-4-oxobut-2-enoyl]amino}-L-alanine => Dapdiamide A. ATP + 3-{[(2E)-4-Amino-4-oxobut-2-enoyl]amino}-L-alanine + L-Valine <=> ADP + Orthophosphate + Dapdiamide A (R10942, EC 6.3.2.47). Catalysed by dapdiamide synthase: ddaF (QL128_02000).
4. From the product of step 2: 3-{[(2E)-4-Amino-4-oxobut-2-enoyl]amino}-L-alanine => Dapdiamide B. ATP + 3-{[(2E)-4-Amino-4-oxobut-2-enoyl]amino}-L-alanine + L-Isoleucine <=> ADP + Orthophosphate + Dapdiamide B (R10943, EC 6.3.2.47). Catalysed by dapdiamide synthase: ddaF.
5. From the product of step 2: 3-{[(2E)-4-Amino-4-oxobut-2-enoyl]amino}-L-alanine => Dapdiamide C. ATP + 3-{[(2E)-4-Amino-4-oxobut-2-enoyl]amino}-L-alanine + L-Leucine <=> ADP + Orthophosphate + Dapdiamide C (R10944, EC 6.3.2.47). Catalysed by dapdiamide synthase: ddaF.

## Reaction sequence 20 (genes listed for only part of it)
1. Dimethylallyl diphosphate + Isopentenyl diphosphate <=> Geranyl diphosphate. Dimethylallyl diphosphate + Isopentenyl diphosphate <=> Diphosphate + Geranyl diphosphate (R01658, EC 2.5.1.1). Catalysed by farnesyl diphosphate synthase: ispA (QL128_16975).
2. Geranyl diphosphate + Isopentenyl diphosphate <=> trans,trans-Farnesyl diphosphate. Geranyl diphosphate + Isopentenyl diphosphate <=> Diphosphate + trans,trans-Farnesyl diphosphate (R02003, EC 2.5.1.10). Catalysed by farnesyl diphosphate synthase: ispA.
3. trans,trans-Farnesyl diphosphate + Isopentenyl diphosphate <=> Geranylgeranyl diphosphate. Reaction R02061.

## Reaction sequence 21 (genes listed for only part of it)
1. D-Glucose 1-phosphate <=> dTDP-glucose. dTTP + D-Glucose 1-phosphate <=> Diphosphate + dTDP-glucose (R02328, EC 2.7.7.24). Catalysed by glucose-1-phosphate thymidylyltransferase: rfbA (QL128_19690).
2. dTDP-glucose <=> dTDP-4-oxo-6-deoxy-D-glucose. dTDP-glucose <=> dTDP-4-oxo-6-deoxy-D-glucose + H2O (R06513, EC 4.2.1.46). Catalysed by dTDP-glucose 4,6-dehydratase: rffG (QL128_19695).
3. dTDP-4-oxo-6-deoxy-D-glucose <=> dTDP-4-dehydro-beta-L-rhamnose. Reaction R06514.
4. dTDP-4-dehydro-beta-L-rhamnose <=> dTDP-L-rhamnose. Reaction R02777.

## Further reactions
  3-Oxo-OPC8-CoA <=> OPC6-CoA. OPC6-CoA + Acetyl-CoA <=> CoA + 3-Oxo-OPC8-CoA (R07891, EC 2.3.1.16). Catalysed by acetyl-CoA acyltransferase: fadA (QL128_03605), fadI (QL128_06795).
  3-Oxo-OPC6-CoA <=> OPC4-CoA. OPC4-CoA + Acetyl-CoA <=> CoA + 3-Oxo-OPC6-CoA (R07895, EC 2.3.1.16). Catalysed by acetyl-CoA acyltransferase: fadA, fadI.
  3-Oxo-OPC4-CoA <=> (+)-7-Isojasmonic acid CoA. (+)-7-Isojasmonic acid CoA + Acetyl-CoA <=> CoA + 3-Oxo-OPC4-CoA (R07899, EC 2.3.1.16). Catalysed by acetyl-CoA acyltransferase: fadA, fadI.
  Acetyl-CoA <=> Acetoacetyl-CoA. 2 Acetyl-CoA <=> CoA + Acetoacetyl-CoA (R00238, EC 2.3.1.16). Catalysed by acetyl-CoA acyltransferase: fadA, fadI.
  trans-Anhydromevalonate 5-phosphate <=> Isopentenyl phosphate. trans-Anhydromevalonate 5-phosphate <=> Isopentenyl phosphate + CO2 (R12895, EC 4.1.1.126). Catalysed by flavin prenyltransferase: QL128_06970.
  2-Phosphoglycolate <=> Glycolate. 2-Phosphoglycolate + H2O <=> Glycolate + Orthophosphate (R01334, EC 3.1.3.18). Catalysed by phosphoglycolate phosphatase: QL128_00245.
  Glycine <=> L-Serine. 5,10-Methylenetetrahydrofolate + Glycine + H2O <=> Tetrahydrofolate + L-Serine (R00945, EC 2.1.2.1). Catalysed by glycine hydroxymethyltransferase: glyA (QL128_06415).
  Hydroxypyruvate <=> D-Glycerate. D-Glycerate + NAD+ <=> Hydroxypyruvate + NADH + H+ (R01388, EC 1.1.1.81). Catalysed by glyoxylate/hydroxypyruvate reductase: ghrA (QL128_11005).
  Hydroxypyruvate <=> D-Glycerate. D-Glycerate + NADP+ <=> Hydroxypyruvate + NADPH + H+ (R01392, EC 1.1.1.79, 1.1.1.81). Catalysed by glyoxylate/hydroxypyruvate reductase: ghrA.
  Glycine <=> Ammonia. Glycine + Tetrahydrofolate + NAD+ <=> 5,10-Methylenetetrahydrofolate + Ammonia + CO2 + NADH + H+ (R01221, EC 1.4.1.27). Catalysed by glycine cleavage system P protein (glycine dehydrogenase): gcvP (QL128_04670); dihydrolipoyl dehydrogenase: lpdA (QL128_04545); glycine cleavage system T protein (aminomethyltransferase): gcvT (QL128_04660); glycine cleavage system H protein: gcvH (QL128_04665).
  3,4-Dihydroxy-L-phenylalanine <=> 4,5-seco-Dopa. 3,4-Dihydroxy-L-phenylalanine + Oxygen <=> 4,5-seco-Dopa (R08836, EC 1.13.11.-). Catalysed by 4,5-DOPA dioxygenase extradiol: ygiD (QL128_18545).
  D-Fructose 6-phosphate <=> D-Mannose 6-phosphate. D-Mannose 6-phosphate <=> D-Fructose 6-phosphate (R00772, EC 5.3.1.8). Catalysed by mannose-6-phosphate isomerase: manA (QL128_10090).
  Anthraniloyl-CoA <=> 2-Methylquinolin-4-ol. Anthraniloyl-CoA + 2 Malonyl-CoA <=> 2-Methylquinolin-4-ol + 3 CO2 + 3 CoA (R12049, EC 2.3.1.-). Catalysed by acyl carrier protein: QL128_02695, QL128_02700.
  Indoleglycerol phosphate <=> Indole. Indoleglycerol phosphate <=> Indole + D-Glyceraldehyde 3-phosphate (R02340, EC 4.2.1.20). Catalysed by tryptophan synthase alpha chain: trpA; tryptophan synthase beta chain: trpB.
  L-Methionine <=> S-Adenosyl-L-methionine. Orthophosphate + Diphosphate + S-Adenosyl-L-methionine <=> ATP + L-Methionine + H2O (R00177, EC 2.5.1.6). Catalysed by S-adenosylmethionine synthetase: metK (QL128_04205).
  L-4-Hydroxyphenylglycine + L-Arginine + L-Serine <=> Nocardicin G. 5 ATP + 3 L-4-Hydroxyphenylglycine + L-Arginine + L-Serine + H2O <=> 5 AMP + 5 Diphosphate + Nocardicin G + L-4-Hydroxyphenylglycyl-L-arginine (R10880). Catalysed by MbtH protein: QL128_17870.
  O-Phospho-L-serine <=> N-[(2S)-2-Amino-2-carboxyethyl]-L-glutamate. O-Phospho-L-serine + L-Glutamate <=> N-[(2S)-2-Amino-2-carboxyethyl]-L-glutamate + Orthophosphate (R11705, EC 2.5.1.140). Catalysed by N-(2-amino-2-carboxyethyl)-L-glutamate synthase: sbnA (QL128_02025).
  Prephenate <=> L-Arogenate. Oxaloacetate + L-Arogenate <=> L-Aspartate + Prephenate (R01731, EC 2.6.1.57). Catalysed by aromatic-amino-acid transaminase: QL128_03460.
  L-Arogenate <=> L-Phenylalanine. L-Arogenate <=> L-Phenylalanine + H2O + CO2 (R00691, EC 4.2.1.51). Catalysed by chorismate mutase / prephenate dehydratase: pheA.
  L-Glutamate + L-Cysteine => gamma-L-Glutamyl-L-cysteine. ATP + L-Glutamate + L-Cysteine <=> ADP + Orthophosphate + gamma-L-Glutamyl-L-cysteine (R00894, EC 6.3.2.2). Catalysed by glutamate---cysteine ligase: gshA (QL128_14280).
  trans,trans-Farnesyl diphosphate <=> di-trans,poly-cis-Undecaprenyl diphosphate. trans,trans-Farnesyl diphosphate + 8 Isopentenyl diphosphate <=> di-trans,poly-cis-Undecaprenyl diphosphate + 8 Diphosphate (R06447, EC 2.5.1.31). Catalysed by undecaprenyl diphosphate synthase: uppS (QL128_03205).
  trans,trans-Farnesyl diphosphate <=> all-trans-Octaprenyl diphosphate. trans,trans-Farnesyl diphosphate + 5 Isopentenyl diphosphate <=> all-trans-Octaprenyl diphosphate + 5 Diphosphate (R09248, EC 2.5.1.90). Catalysed by octaprenyl-diphosphate synthase: ispB (QL128_19195).
  Acyl-carrier protein + Malonyl-CoA <=> Malonyl-[acyl-carrier protein]. Malonyl-CoA + Acyl-carrier protein <=> CoA + Malonyl-[acyl-carrier protein] (R01626, EC 2.3.1.39). Catalysed by [acyl-carrier-protein] S-malonyltransferase: fabD (QL128_07635).
  Acetyl-CoA <=> Malonyl-CoA. ATP + Acetyl-CoA + HCO3- <=> ADP + Orthophosphate + Malonyl-CoA (R00742, EC 6.4.1.2). Catalysed by acetyl-CoA carboxylase, biotin carboxylase subunit: accC (QL128_02225); acetyl-CoA carboxylase carboxyl transferase subunit alpha: accA (QL128_03260); acetyl-CoA carboxylase carboxyl transferase subunit beta: accD (QL128_06945); acetyl-CoA carboxylase biotin carboxyl carrier protein: accB (QL128_02230); acetyl-CoA/propionyl-CoA/long-chain acyl-CoA carboxylase, biotin carboxylase, biotin carboxyl carrier protein: QL128_01895.
  Acetaldehyde <=> Acetate. Acetaldehyde + NAD+ + H2O <=> Acetate + NADH + H+ (R00710, EC 1.2.1.3). Catalysed by aldehyde dehydrogenase (NAD+): QL128_04230.
  Acetate <=> Acetyl-CoA. ATP + Acetate + CoA <=> AMP + Diphosphate + Acetyl-CoA (R00235, EC 6.2.1.1). Catalysed by acetyl-CoA synthetase: acs (QL128_00225).
  Propanoyl-CoA + Acetyl-CoA <=> 2-Methylacetoacetyl-CoA. Propanoyl-CoA + Acetyl-CoA <=> CoA + 2-Methylacetoacetyl-CoA (R00927, EC 2.3.1.16). Catalysed by acetyl-CoA acyltransferase: fadA, fadI.
  Malonyl-CoA <=> Dodecanoyl-[acyl-carrier protein]. Malonyl-CoA + Acetyl-CoA <=> Dodecanoyl-[acyl-carrier protein] (R11671). Catalysed by 3-oxoacyl-[acyl-carrier protein] reductase: QL128_02640, QL128_02745, QL128_04960, QL128_05270, fabG (QL128_07640); enoyl-[acyl-carrier protein] reductase I: fabI (QL128_09475); [acyl-carrier-protein] S-malonyltransferase: fabD.
  4-Hydroxybenzoyl-CoA <=> 4-Hydroxybenzoate. 4-Hydroxybenzoyl-CoA + H2O <=> 4-Hydroxybenzoate + CoA (R01301, EC 3.1.2.23). Catalysed by 4-hydroxybenzoyl-CoA thioesterase: QL128_02875.
  L-Aspartate <=> Oxaloacetate. L-Aspartate + 2-Oxoglutarate <=> Oxaloacetate + L-Glutamate (R00355, EC 2.6.1.1). Catalysed by aspartate aminotransferase: QL128_12555.
  Oxaloacetate <=> Phosphoenolpyruvate. ATP + Oxaloacetate <=> ADP + Phosphoenolpyruvate + CO2 (R00341, EC 4.1.1.49). Catalysed by phosphoenolpyruvate carboxykinase (ATP): pckA (QL128_00325).
  Pyruvate <=> Phosphoenolpyruvate. ATP + Pyruvate + H2O <=> AMP + Phosphoenolpyruvate + Orthophosphate (R00199, EC 2.7.9.2). Catalysed by pyruvate, water dikinase: ppsA (QL128_09340).
  Pyruvate <=> Phosphoenolpyruvate. ATP + Pyruvate <=> ADP + Phosphoenolpyruvate (R00200, EC 2.7.1.40). Catalysed by pyruvate kinase: pykF (QL128_09370), pyk (QL128_10770).
  Pyruvate <=> Acetyl-CoA. Pyruvate + CoA + NAD+ <=> Acetyl-CoA + CO2 + NADH + H+ (R00209, EC 1.2.1.104). Catalysed by pyruvate dehydrogenase E1 component: aceE (QL128_04535); dihydrolipoyl dehydrogenase: lpdA; pyruvate dehydrogenase E2 component (dihydrolipoyllysine-residue acetyltransferase): aceF (QL128_04540).
  4-Coumarate <=> 4-Hydroxystyrene. 4-Coumarate <=> 4-Hydroxystyrene + CO2 (R02952, EC 4.1.1.102). Catalysed by flavin prenyltransferase: QL128_06970.
  L-Tyrosine <=> 3-(4-Hydroxyphenyl)pyruvate. L-Tyrosine + 2-Oxoglutarate <=> 3-(4-Hydroxyphenyl)pyruvate + L-Glutamate (R00734, EC 2.6.1.1, 2.6.1.57, 2.6.1.9). Catalysed by aspartate aminotransferase: QL128_12555; histidinol-phosphate aminotransferase: hisC, QL128_18210; aromatic-amino-acid transaminase: QL128_03460.
  Dimethylallyl diphosphate <=> tRNA containing 6-isopentenyladenosine. Dimethylallyl diphosphate + tRNA adenine <=> Diphosphate + tRNA containing 6-isopentenyladenosine (R01122, EC 2.5.1.75). Catalysed by tRNA dimethylallyltransferase: miaA (QL128_19360).
  Dimethylallyl diphosphate <=> 1-Hydroxy-2-methyl-2-butenyl 4-diphosphate. Dimethylallyl diphosphate + 2 Oxidized ferredoxin + H2O <=> 1-Hydroxy-2-methyl-2-butenyl 4-diphosphate + 2 Reduced ferredoxin + 2 H+ (R08210, EC 1.17.7.4). Catalysed by 4-hydroxy-3-methylbut-2-en-1-yl diphosphate reductase: ispH.
  Menaquinone <=> Menaquinol. Menaquinone + H+ + NADH <=> Menaquinol + NAD+ (R02964, EC 1.6.5.2). Catalysed by NAD(P)H dehydrogenase (quinone): QL128_17775.
  Isochorismate <=> (2S,3S)-2,3-Dihydro-2,3-dihydroxybenzoate. Isochorismate + H2O <=> (2S,3S)-2,3-Dihydro-2,3-dihydroxybenzoate + Pyruvate (R03037, EC 3.3.2.1). Catalysed by bifunctional isochorismate lyase / aryl carrier protein: QL128_17895.
  (2S,3S)-2,3-Dihydro-2,3-dihydroxybenzoate <=> 2,3-Dihydroxybenzoate. (2S,3S)-2,3-Dihydro-2,3-dihydroxybenzoate + NAD+ <=> 2,3-Dihydroxybenzoate + NADH + H+ (R01505, EC 1.3.1.28). Catalysed by 2,3-dihydro-2,3-dihydroxybenzoate dehydrogenase: dhbA (QL128_17900).
  2,3-Dihydroxybenzoate <=> Enterochelin. 6 ATP + 3 2,3-Dihydroxybenzoate + 3 L-Serine <=> Enterochelin + 6 AMP + 6 Diphosphate (R07644, EC 6.3.2.14). Catalysed by bifunctional isochorismate lyase / aryl carrier protein: QL128_17895; enterobactin synthetase component D / holo-[acyl-carrier protein] synthase: QL128_04175; 2,3-dihydroxybenzoate---[aryl-carrier protein] ligase: QL128_17890.
  Phylloquinol <=> Phylloquinone. Phylloquinone + NADH + H+ <=> Phylloquinol + NAD+ (R03816, EC 1.6.5.2). Catalysed by NAD(P)H dehydrogenase (quinone): QL128_17775.
  Diacetyl <=> (S)-Acetoin. Diacetyl + NADH + H+ <=> (S)-Acetoin + NAD+ (R09078, EC 1.1.1.304). Catalysed by meso-butanediol dehydrogenase / (S,S)-butanediol dehydrogenase / diacetyl reductase: QL128_08255.
  L-Valine <=> 3-Methyl-2-oxobutanoic acid. L-Valine + Pyruvate <=> 3-Methyl-2-oxobutanoic acid + L-Alanine (R01215, EC 2.6.1.66). Catalysed by valine--pyruvate aminotransferase: QL128_01010; alanine-synthesizing transaminase: QL128_07110.
  2-Oxoglutarate <=> Succinyl-CoA. 2-Oxoglutarate + CoA + NAD+ <=> Succinyl-CoA + CO2 + NADH + H+ (R08549, EC 1.2.1.105). Catalysed by 2-oxoglutarate dehydrogenase E1 component: sucA (QL128_13370); dihydrolipoyl dehydrogenase: lpdA; 2-oxoglutarate dehydrogenase E2 component (dihydrolipoamide succinyltransferase): odhB (QL128_13365).
  L-Glutamate <=> 2-Oxoglutarate. 2 L-Glutamate + NADP+ <=> L-Glutamine + 2-Oxoglutarate + NADPH + H+ (R00114, EC 1.4.1.13). Catalysed by glutamate synthase (NADPH) large chain: gltB (QL128_02500); glutamate synthase (NADPH) small chain: QL128_02495.
  L-Glutamate <=> L-Glutamyl 5-phosphate. ATP + L-Glutamate <=> ADP + L-Glutamyl 5-phosphate (R00239, EC 2.7.2.11). Catalysed by glutamate 5-kinase: proB (QL128_14350).
  L-Glutamate <=> N-Acetyl-L-glutamate. Acetyl-CoA + L-Glutamate <=> CoA + N-Acetyl-L-glutamate (R00259, EC 2.3.1.1). Catalysed by amino-acid N-acetyltransferase: argA (QL128_18010).
  N-Acetyl-L-glutamate <=> N-Acetyl-L-glutamate 5-phosphate. ATP + N-Acetyl-L-glutamate <=> ADP + N-Acetyl-L-glutamate 5-phosphate (R02649, EC 2.7.2.8). Catalysed by acetylglutamate kinase: argB (QL128_20160).
  Uroporphyrinogen I <=> Coproporphyrinogen I. Uroporphyrinogen I <=> Coproporphyrinogen I + 4 CO2 (R04972, EC 4.1.1.37). Catalysed by uroporphyrinogen decarboxylase: hemE.
  Heme <=> Heme O. Heme + H2O + trans,trans-Farnesyl diphosphate <=> Heme O + Diphosphate (R07411, EC 2.5.1.141). Catalysed by heme o synthase: cyoE (QL128_16940).
  3-Phospho-D-glycerate <=> 3-Phospho-D-glyceroyl phosphate. ATP + 3-Phospho-D-glycerate <=> ADP + 3-Phospho-D-glyceroyl phosphate (R01512, EC 2.7.2.3). Catalysed by phosphoglycerate kinase: pgk (QL128_15765).
  3-Phospho-D-glycerate <=> 3-Phosphonooxypyruvate. 3-Phospho-D-glycerate + NAD+ <=> 3-Phosphonooxypyruvate + NADH + H+ (R01513, EC 1.1.1.95). Catalysed by D-3-phosphoglycerate dehydrogenase / 2-oxoglutarate reductase: serA (QL128_04620).
  L-Serine <=> Pyruvate. L-Serine <=> Pyruvate + Ammonia (R00220, EC 4.3.1.17, 4.3.1.19). Catalysed by L-serine dehydratase: QL128_08175; threonine dehydratase: ilvA (QL128_19760).
  L-Serine <=> O-Phospho-L-serine. O-Phospho-L-serine + H2O <=> L-Serine + Orthophosphate (R00582, EC 3.1.3.3). Catalysed by phosphoserine phosphatase: serB (QL128_17355).
  O-Phospho-L-serine <=> 3-Phosphonooxypyruvate. O-Phospho-L-serine + 2-Oxoglutarate <=> 3-Phosphonooxypyruvate + L-Glutamate (R04173, EC 2.6.1.52). Catalysed by phosphoserine aminotransferase: serC (QL128_12660).
  L-Serine <=> L-Cysteine. L-Serine + Hydrogen sulfide <=> L-Cysteine + H2O (R00891, EC 4.2.1.22). Catalysed by cystathionine beta-synthase: QL128_04130.
  L-Serine <=> L-Cystathionine. L-Serine + L-Homocysteine <=> L-Cystathionine + H2O (R01290, EC 4.2.1.22). Catalysed by cystathionine beta-synthase: QL128_04130.
  L-Cystathionine <=> L-Cysteine. L-Cystathionine + H2O <=> L-Cysteine + Ammonia + 2-Oxobutanoate (R01001, EC 4.4.1.1). Catalysed by cystathionine gamma-lyase: QL128_04125, QL128_18865.
  L-Cystathionine <=> L-Homocysteine. L-Cystathionine + H2O <=> L-Homocysteine + Ammonia + Pyruvate (R01286, EC 4.4.1.13). Catalysed by cysteine-S-conjugate beta-lyase: metC (QL128_17330).
  2-(2'-Methylthio)ethylmalic acid <=> 3-(2'-Methylthio)ethylmalic acid (R08620, EC 4.2.1.170). Catalysed by 3-isopropylmalate/(R)-2-methylmalate dehydratase large subunit: QL128_14560.
  2-Oxo-5-methylthiopentanoic acid <=> Homomethionine. 2-Oxo-5-methylthiopentanoic acid + L-Amino acid <=> Homomethionine + 2-Oxo acid (R08622, EC 2.6.1.-). Catalysed by branched-chain amino acid aminotransferase: QL128_19770.
  L-Homocysteine <=> L-Methionine. 5-Methyltetrahydropteroyltri-L-glutamate + L-Homocysteine <=> Tetrahydropteroyltri-L-glutamate + L-Methionine (R04405, EC 2.1.1.14). Catalysed by 5-methyltetrahydropteroyltriglutamate--homocysteine methyltransferase: metE (QL128_03525).
  D-Glycerate <=> 2-Phospho-D-glycerate. D-Glycerate + ATP <=> 2-Phospho-D-glycerate + ADP (R08572, EC 2.7.1.165). Catalysed by glycerate 2-kinase: QL128_02065.
  2-Phospho-D-glycerate <=> Phosphoenolpyruvate. 2-Phospho-D-glycerate <=> Phosphoenolpyruvate + H2O (R00658, EC 4.2.1.11). Catalysed by enolase 1/2/3: eno (QL128_04240).
  2-Phospho-D-glycerate <=> 3-Phospho-D-glycerate (R01518, EC 5.4.2.11). Catalysed by 2,3-bisphosphoglycerate-dependent phosphoglycerate mutase: gpmA (QL128_13275); 2,3-bisphosphoglycerate-dependent phosphoglycerate mutase: gpmB (QL128_17405).
  Ammonia <=> L-Glutamine. L-Glutamine + H2O <=> L-Glutamate + Ammonia (R00256, EC 3.5.1.2, 6.3.5.5). Catalysed by glutaminase: glsB (QL128_14590); carbamoyl-phosphate synthase large subunit: carB; carbamoyl-phosphate synthase small subunit: carA.
  L-Proline <=> (S)-1-Pyrroline-5-carboxylate. L-Proline + NAD+ <=> (S)-1-Pyrroline-5-carboxylate + NADH + H+ (R01248, EC 1.5.1.2). Catalysed by pyrroline-5-carboxylate reductase: proC (QL128_14535).
  L-Proline <=> (S)-1-Pyrroline-5-carboxylate. L-Proline + NADP+ <=> (S)-1-Pyrroline-5-carboxylate + NADPH + H+ (R01251, EC 1.5.1.2). Catalysed by pyrroline-5-carboxylate reductase: proC.
  L-Proline <=> (S)-1-Pyrroline-5-carboxylate. L-Proline + Quinone <=> (S)-1-Pyrroline-5-carboxylate + Hydroquinone (R01253, EC 1.5.5.2). Catalysed by RHH-type transcriptional regulator, proline utilization regulon repressor / proline dehydrogenase / delta 1-pyrroline-5-carboxylate dehydrogenase: putA (QL128_08825).
  ATP + Glycerol <=> ADP + sn-Glycerol 3-phosphate (R00847, EC 2.7.1.30). Catalysed by glycerol kinase: glpK (QL128_20360).
  Links Glycerol and Glycerone. Glycerol + NAD+ <=> Glycerone + NADH + H+ (R01034, EC 1.1.1.6). Catalysed by glycerol dehydrogenase: QL128_01955.
  Links D-Glyceraldehyde and D-Glycerate. D-Glyceraldehyde + NAD+ + H2O <=> D-Glycerate + NADH + H+ (R01752, EC 1.2.1.3). Catalysed by aldehyde dehydrogenase (NAD+): QL128_04230.
  CDP-diacylglycerol <=> Phosphatidylserine. CDP-diacylglycerol + L-Serine <=> CMP + Phosphatidylserine (R01800, EC 2.7.8.8). Catalysed by CDP-diacylglycerol---serine O-phosphatidyltransferase: pssA (QL128_14165).
  Phosphatidylserine <=> Phosphatidylethanolamine. Phosphatidylserine <=> Phosphatidylethanolamine + CO2 (R02055, EC 4.1.1.65). Catalysed by phosphatidylserine decarboxylase: QL128_10160, asd (QL128_19435).
  Phosphatidate <=> CDP-diacylglycerol. CTP + Phosphatidate <=> Diphosphate + CDP-diacylglycerol (R01799, EC 2.7.7.41). Catalysed by phosphatidate cytidylyltransferase: cdsA (QL128_03210), QL128_20405.

The pathway described above: Biosynthesis of secondary metabolites - Xenorhabdus griffiniae
KEGG pathway xgr01110
